A KEGG organism pathway
Organism: Citrobacter sp. CFNIH10 (Prokaryotes > Bacteria > Enterobacteria > Citrobacter)
Genes are placed on KEGG's reference pathway by orthology. The organism may not use every step.

Reaction sequence 1:
(1) Acetyl-CoA <=> Acetyl phosphate. Acetyl-CoA + Orthophosphate <=> CoA + Acetyl phosphate (R00230, EC 2.3.1.8). Catalysed by phosphate acetyltransferase: C2U53_27445.
(2) Acetyl phosphate <=> Acetate. ATP + Acetate <=> ADP + Acetyl phosphate (R00315, EC 2.7.2.1). Catalysed by acetate kinase: C2U53_27440.

Reaction sequence 2 (genes listed for only part of it):
(1) Acetyl-CoA => Pyruvate. 2 Reduced ferredoxin + Acetyl-CoA + CO2 + 2 H+ <=> 2 Oxidized ferredoxin + Pyruvate + CoA (R01196, EC 1.2.7.1). Catalysed by pyruvate-ferredoxin/flavodoxin oxidoreductase: nifJ (C2U53_22700). Alternatively: Pyruvate + CoA + Oxidized flavodoxin <=> Acetyl-CoA + CO2 + Reduced flavodoxin (R10866, EC 1.2.8.1). Catalysed by pyruvate-ferredoxin/flavodoxin oxidoreductase: nifJ.
(2) Pyruvate => Phosphoenolpyruvate. ATP + Pyruvate + H2O <=> AMP + Phosphoenolpyruvate + Orthophosphate (R00199, EC 2.7.9.2). Catalysed by pyruvate, water dikinase: C2U53_21210.
(3) Phosphoenolpyruvate => Oxaloacetate. Orthophosphate + Oxaloacetate <=> H2O + Phosphoenolpyruvate + CO2 (R00345, EC 4.1.1.31). Catalysed by phosphoenolpyruvate carboxylase: C2U53_11085.
(4) Oxaloacetate => (S)-Malate. (S)-Malate + NAD+ <=> Oxaloacetate + NADH + H+ (R00342, EC 1.1.1.37). Catalysed by malate dehydrogenase: C2U53_06850.
(5) (S)-Malate <=> Fumarate. (S)-Malate <=> Fumarate + H2O (R01082, EC 4.2.1.2). Catalysed by fumarate hydratase D: C2U53_21405; fumarate hydratase, class I: C2U53_17210, C2U53_21735, C2U53_12200; fumarate hydratase, class II: fumC (C2U53_21740); fumarate hydratase E: C2U53_05030.
(6) Fumarate <=> Succinate. Quinone + Succinate <=> Hydroquinone + Fumarate (R02164, EC 1.3.5.1). Catalysed by succinate dehydrogenase flavoprotein subunit: C2U53_17115; succinate dehydrogenase iron-sulfur subunit: sdhB (C2U53_17120); succinate dehydrogenase cytochrome b subunit: sdhC (C2U53_17105); succinate dehydrogenase membrane anchor subunit: sdhD (C2U53_17110); succinate dehydrogenase flavoprotein subunit: C2U53_12575; succinate dehydrogenase iron-sulfur subunit: C2U53_12570; succinate dehydrogenase subunit C: C2U53_12565; succinate dehydrogenase subunit D: C2U53_12560.
(7) Succinate => Succinyl-CoA. ATP + Succinate + CoA <=> ADP + Orthophosphate + Succinyl-CoA (R00405, EC 6.2.1.5). Catalysed by succinyl-CoA synthetase alpha subunit: C2U53_17145; succinyl-CoA synthetase beta subunit: C2U53_17140.
(8) Succinyl-CoA => 2-Oxoglutarate. Reaction R01197. No gene is listed for this step.
(9) 2-Oxoglutarate => Isocitrate. Isocitrate + NADP+ <=> 2-Oxoglutarate + CO2 + NADPH + H+ (R00267, EC 1.1.1.42). Catalysed by isocitrate dehydrogenase: C2U53_20725.
(10) Isocitrate => cis-Aconitate. Isocitrate <=> cis-Aconitate + H2O (R01900, EC 4.2.1.3). Catalysed by aconitate hydratase: acnA (C2U53_23100); aconitate hydratase 2 / 2-methylisocitrate dehydratase: acnB (C2U53_04280).
(11) cis-Aconitate => Citrate. Citrate <=> cis-Aconitate + H2O (R01325, EC 4.2.1.3). Catalysed by aconitate hydratase: acnA; aconitate hydratase 2 / 2-methylisocitrate dehydratase: acnB.
(12) Citrate => (3S)-Citryl-CoA. Reaction R01322. No gene is listed for this step.
(13) (3S)-Citryl-CoA => Oxaloacetate + Acetyl-CoA. Reaction R00354. No gene is listed for this step.

Further reactions:
- Acetyl-CoA => Malonyl-CoA. ATP + Acetyl-CoA + HCO3- <=> ADP + Orthophosphate + Malonyl-CoA (R00742, EC 6.4.1.2). Catalysed by acetyl-CoA carboxylase, biotin carboxylase subunit: accC (C2U53_06970); acetyl-CoA carboxylase carboxyl transferase subunit alpha: C2U53_03960; acetyl-CoA carboxylase carboxyl transferase subunit beta: C2U53_27545; acetyl-CoA carboxylase biotin carboxyl carrier protein: C2U53_06965.
- (R)-Methylmalonyl-CoA <=> Succinyl-CoA (R00833, EC 5.4.99.2). Catalysed by methylmalonyl-CoA mutase: C2U53_17435.
- Acetoacetyl-CoA => Acetyl-CoA. 2 Acetyl-CoA <=> CoA + Acetoacetyl-CoA (R00238, EC 2.3.1.9). Catalysed by acetyl-CoA C-acetyltransferase: C2U53_27120, C2U53_07805, C2U53_14520.
- CO2 => Formate. CO2 + Hydrogen <=> Formate (R12754, EC 1.17.98.5). Catalysed by formate dehydrogenase (hydrogenase) / hydrogen-dependent carbon dioxide reductase: C2U53_20770, C2U53_12035.
- 10-Formyltetrahydrofolate => 5,10-Methenyltetrahydrofolate. 5,10-Methenyltetrahydrofolate + H2O <=> 10-Formyltetrahydrofolate + H+ (R01655, EC 3.5.4.9). Catalysed by methylenetetrahydrofolate dehydrogenase (NADP+) / methenyltetrahydrofolate cyclohydrolase: C2U53_16220.
- 5,10-Methenyltetrahydrofolate => 5,10-Methylenetetrahydrofolate. 5,10-Methylenetetrahydrofolate + NADP+ <=> 5,10-Methenyltetrahydrofolate + NADPH (R01220, EC 1.5.1.5). Catalysed by methylenetetrahydrofolate dehydrogenase (NADP+) / methenyltetrahydrofolate cyclohydrolase: C2U53_16220.
- 5,10-Methylenetetrahydrofolate => 5-Methyltetrahydrofolate. 5-Methyltetrahydrofolate + NAD+ <=> 5,10-Methylenetetrahydrofolate + NADH + H+ (R07168, EC 1.5.1.54). Catalysed by methylenetetrahydrofolate reductase (NADH): metF (C2U53_11020).
- Acetate => Acetyl-CoA. ATP + Acetate + CoA <=> AMP + Diphosphate + Acetyl-CoA (R00235, EC 6.2.1.1). Catalysed by acetyl-CoA synthetase: acs (C2U53_11975).

This pathway is Carbon fixation pathways in prokaryotes - Citrobacter sp. CFNIH10.
KEGG pathway cir00720
Class: Metabolism > Energy metabolism

Modules complete in this genome:
- Phosphate acetyltransferase-acetate kinase pathway, acetyl-CoA => acetate (M00579)
